Metabolic pathways - Cryptococcus neoformans var. grubii H99 (part 3 of 4)
KEGG pathway cng01100
Organism: Cryptococcus neoformans var. grubii H99 (Eukaryotes > Fungi > Basidiomycetes > Tremellomycetes)
Genes are placed on KEGG's reference pathway by orthology. The organism may not use every step.
Only part of this genome's gene assignments is listed here.

## Further reactions
  (R)-4'-Phosphopantothenoyl-L-cysteine <=> Pantetheine 4'-phosphate. (R)-4'-Phosphopantothenoyl-L-cysteine <=> Pantetheine 4'-phosphate + CO2 (R03269, EC 4.1.1.36). Catalysed by phosphopantothenoylcysteine decarboxylase: CNAG_00909.
  Acetate <=> Acetyl phosphate. ATP + Acetate <=> ADP + Acetyl phosphate (R00315, EC 2.7.2.1). Catalysed by acetate kinase: CNAG_06432.
  Acetate <=> Acetyl-CoA. ATP + Acetate + CoA <=> AMP + Diphosphate + Acetyl-CoA (R00235, EC 6.2.1.1). Catalysed by acetyl-CoA synthetase: CNAG_00797.
  2-Oxo-3-hydroxy-4-phosphobutanoate <=> O-Phospho-4-hydroxy-L-threonine. O-Phospho-4-hydroxy-L-threonine + 2-Oxoglutarate <=> 2-Oxo-3-hydroxy-4-phosphobutanoate + L-Glutamate (R05085, EC 2.6.1.52). Catalysed by phosphoserine aminotransferase: CNAG_05398.
  IMP <=> Inosine. IMP + H2O <=> Inosine + Orthophosphate (R01126, EC 3.1.3.5). Catalysed by 5'-nucleotidase: CNAG_06617.
  AMP <=> Adenosine. AMP + H2O <=> Adenosine + Orthophosphate (R00183, EC 3.1.3.5). Catalysed by 5'-nucleotidase: CNAG_06617.
  2-trans,6-trans-Farnesal <=> Farnesoic acid. 2-trans,6-trans-Farnesal + NAD+ + H2O <=> Farnesoic acid + NADH + H+ (R08146, EC 1.2.1.3). Catalysed by aldehyde dehydrogenase (NAD+): CNAG_01078, CNAG_05113, CNAG_06010, CNAG_06018, CNAG_06628.
  Pimeloyl-[acyl-carrier protein] <=> 8-Amino-7-oxononanoate. Pimeloyl-[acyl-carrier protein] + L-Alanine <=> 8-Amino-7-oxononanoate + Acyl-carrier protein + CO2 (R10124, EC 2.3.1.47). Catalysed by 8-amino-7-oxononanoate synthase: CNAG_00236.
  Pimeloyl-CoA <=> 8-Amino-7-oxononanoate. Pimeloyl-CoA + L-Alanine <=> 8-Amino-7-oxononanoate + CoA + CO2 (R03210, EC 2.3.1.47). Catalysed by 8-amino-7-oxononanoate synthase: CNAG_00236.
  Urate <=> 5-Hydroxyisourate. Urate + Oxygen + H2O <=> 5-Hydroxyisourate + Hydrogen peroxide (R02106, EC 1.7.3.3). Catalysed by urate oxidase: CNAG_04307.
  Allantoate <=> Urea. Allantoate + H2O <=> (S)-Ureidoglycolate + Urea (R02422, EC 3.5.3.4). Catalysed by allantoicase: CNAG_01108.
  L-Threonine <=> 2-Oxobutanoate. L-Threonine <=> 2-Oxobutanoate + Ammonia (R00996, EC 4.3.1.19). Catalysed by threonine dehydratase: CNAG_07529; L-serine/L-threonine ammonia-lyase: CNAG_02307, CNAG_06913.
  (Gal)1 (GlcNAc)2 (S)1 <=> (Gal)1 (GlcNAc)1 (S)1. G13074 + H2O <=> G01391 + N-Acetyl-D-glucosamine (R07809, EC 3.2.1.52). Catalysed by hexosaminidase: CNAG_06659.
  (Gal)1 (GlcNAc)2 (S)2 <=> (Gal)1 (GlcNAc)1 (S)1. G13073 + H2O <=> G01391 + N-Acetyl-D-glucosamine 6-sulfate (R07810, EC 3.2.1.52). Catalysed by hexosaminidase: CNAG_06659.
  N-Acetyl-alpha-D-glucosamine 1-phosphate <=> UDP-N-acetyl-alpha-D-glucosamine. UTP + N-Acetyl-alpha-D-glucosamine 1-phosphate <=> Diphosphate + UDP-N-acetyl-alpha-D-glucosamine (R00416, EC 2.7.7.23). Catalysed by UDP-N-acetylglucosamine/UDP-N-acetylgalactosamine diphosphorylase: CNAG_05828.
  Ammonia <=> L-Glutamine. ATP + L-Glutamate + Ammonia <=> ADP + Orthophosphate + L-Glutamine (R00253, EC 6.3.1.2). Catalysed by glutamine synthetase: CNAG_00457, CNAG_00710.
  Chorismate <=> Anthranilate. Chorismate + Ammonia <=> Anthranilate + Pyruvate + H2O (R00985, EC 4.1.3.27). Catalysed by anthranilate synthase component I: CNAG_06679.
  Chorismate <=> Anthranilate. Chorismate + L-Glutamine <=> Anthranilate + Pyruvate + L-Glutamate (R00986, EC 4.1.3.27). Catalysed by anthranilate synthase component I: CNAG_06679.
  (2R)-3-Sulfolactate <=> 3-Sulfopyruvate. (2R)-3-Sulfolactate + NAD+ <=> 3-Sulfopyruvate + NADH + H+ (R07136, EC 1.1.1.37). Catalysed by malate dehydrogenase: CNAG_03225, CNAG_03266.
  L-Tyrosine <=> 3-(4-Hydroxyphenyl)pyruvate. L-Tyrosine + 2-Oxoglutarate <=> 3-(4-Hydroxyphenyl)pyruvate + L-Glutamate (R00734, EC 2.6.1.1, 2.6.1.5, 2.6.1.57). Catalysed by tyrosine aminotransferase: CNAG_05676; aromatic amino acid aminotransferase I / 2-aminoadipate transaminase: CNAG_03808, CNAG_03828, CNAG_06555; aspartate aminotransferase, mitochondrial: CNAG_06026, CNAG_06088.
  L-Aspartate <=> beta-Alanine. L-Aspartate <=> beta-Alanine + CO2 (R00489, EC 4.1.1.15). Catalysed by glutamate decarboxylase: CNAG_05260.
  Propanoyl-CoA <=> Propenoyl-CoA. Propanoyl-CoA + Oxygen <=> Propenoyl-CoA + Hydrogen peroxide (R12356, EC 1.3.3.6). Catalysed by acyl-CoA oxidase: CNAG_07747.
  UDP-glucose <=> Amylose. UDP-glucose + Amylose <=> UDP + Amylose (R00292, EC 2.4.1.11). Catalysed by glycogen synthase: CNAG_04621; glycogenin: CNAG_05293.
  3-Aminopropanal <=> beta-Alanine. 3-Aminopropanal + NAD+ + H2O <=> beta-Alanine + NADH + H+ (R00904, EC 1.2.1.3). Catalysed by aldehyde dehydrogenase (NAD+): CNAG_01078, CNAG_05113, CNAG_06010, CNAG_06018, CNAG_06628; aldehyde dehydrogenase family 7 member A1: CNAG_00735.
  N-Acetyl-alpha-D-galactosamine 1-phosphate <=> UDP-N-acetyl-D-galactosamine. UTP + N-Acetyl-alpha-D-galactosamine 1-phosphate <=> Diphosphate + UDP-N-acetyl-D-galactosamine (R10183, EC 2.7.7.83). Catalysed by UDP-N-acetylglucosamine/UDP-N-acetylgalactosamine diphosphorylase: CNAG_05828.
  S-Adenosyl-L-homocysteine <=> L-Homocysteine. S-Adenosyl-L-homocysteine + H2O <=> Adenosine + L-Homocysteine (R00192, EC 3.13.2.1). Catalysed by adenosylhomocysteinase: CNAG_00886.
  GDP <=> GTP. ATP + GDP <=> ADP + GTP (R00330, EC 2.7.4.6). Catalysed by nucleoside-diphosphate kinase: CNAG_02285, CNAG_04577.
  1-Phosphatidyl-1D-myo-inositol 4-phosphate <=> 1-Phosphatidyl-D-myo-inositol 4,5-bisphosphate. ATP + 1-Phosphatidyl-1D-myo-inositol 4-phosphate <=> ADP + 1-Phosphatidyl-D-myo-inositol 4,5-bisphosphate (R03469, EC 2.7.1.68). Catalysed by 1-phosphatidylinositol-4-phosphate 5-kinase: CNAG_00388.
  D-erythro-3-Methylmalate <=> 2-Oxobutanoate. 2-Oxobutanoate + CO2 + NADH + H+ <=> D-erythro-3-Methylmalate + NAD+ (R00994, EC 1.1.1.85). Catalysed by 3-isopropylmalate dehydrogenase: CNAG_00450.
  alpha-D-Galactose <=> alpha-D-Galactose 1-phosphate. ATP + alpha-D-Galactose <=> ADP + alpha-D-Galactose 1-phosphate (R01092, EC 2.7.1.6). Catalysed by galactokinase: CNAG_03946, CNAG_06051.
  2,5-Dioxopentanoate <=> 2-Oxoglutarate. 2,5-Dioxopentanoate + NADP+ + H2O <=> 2-Oxoglutarate + NADPH + H+ (R00264, EC 1.2.1.3). Catalysed by aldehyde dehydrogenase (NAD+): CNAG_01078, CNAG_05113, CNAG_06010, CNAG_06018, CNAG_06628.
  GMP <=> Guanosine. GMP + H2O <=> Guanosine + Orthophosphate (R01227, EC 3.1.3.5). Catalysed by 5'-nucleotidase: CNAG_06617.
  C22970 <=> C22971. C22970 + H2O <=> C22971 + Hexadecanoic acid (R13398, EC 3.-.-.-). Catalysed by GPI inositol-deacylase: CNAG_05673.
  Phenylpyruvate <=> L-Phenylalanine. L-Phenylalanine + 2-Oxoglutarate <=> Phenylpyruvate + L-Glutamate (R00694, EC 2.6.1.1, 2.6.1.5, 2.6.1.57). Catalysed by tyrosine aminotransferase: CNAG_05676; aromatic amino acid aminotransferase I / 2-aminoadipate transaminase: CNAG_03808, CNAG_03828, CNAG_06555; aspartate aminotransferase, mitochondrial: CNAG_06026, CNAG_06088.
  S-Adenosyl-L-methionine <=> 1-Aminocyclopropane-1-carboxylate. S-Adenosyl-L-methionine <=> 1-Aminocyclopropane-1-carboxylate + 5'-Methylthioadenosine (R00179, EC 4.4.1.14). Catalysed by 1-aminocyclopropane-1-carboxylate synthase: CNAG_01865.
  Phosphatidylserine <=> Phosphatidylethanolamine. Phosphatidylserine <=> Phosphatidylethanolamine + CO2 (R02055, EC 4.1.1.65). Catalysed by phosphatidylserine decarboxylase: CNAG_03331.
  myo-Inositol <=> D-Glucuronate. myo-Inositol + Oxygen <=> D-Glucuronate + H2O (R01184, EC 1.13.99.1). Catalysed by inositol oxygenase: CNAG_06623.
  O-Acetyl-L-serine + Hydrogen sulfide <=> L-Cysteine. O-Acetyl-L-serine + Hydrogen sulfide <=> L-Cysteine + Acetate (R00897, EC 2.5.1.47). Catalysed by cysteine synthase: CNAG_05028, CNAG_05611.
  N-Acylsphingosine <=> Glucosylceramide. UDP-glucose + N-Acylsphingosine <=> UDP + Glucosylceramide (R01497, EC 2.4.1.80). Catalysed by ceramide glucosyltransferase: CNAG_05583.
  Betaine aldehyde <=> Betaine. Betaine aldehyde + NAD+ + H2O <=> Betaine + NADH + 2 H+ (R02565, EC 1.2.1.8). Catalysed by aldehyde dehydrogenase family 7 member A1: CNAG_00735.
  Betaine aldehyde <=> Betaine. Betaine aldehyde + NADP+ + H2O <=> Betaine + NADPH + 2 H+ (R02566, EC 1.2.1.8). Catalysed by aldehyde dehydrogenase family 7 member A1: CNAG_00735.
  Hexadecanoic acid <=> Palmitoyl-CoA. ATP + Hexadecanoic acid + CoA <=> AMP + Palmitoyl-CoA + Diphosphate (R01280, EC 6.2.1.3). Catalysed by long-chain-fatty-acid---CoA ligase: CNAG_03019.
  Ubiquinone + Succinate <=> Ubiquinol + Fumarate (R13223, EC 1.3.5.1). Catalysed by succinate dehydrogenase (ubiquinone) flavoprotein subunit: CNAG_04189; succinate dehydrogenase (ubiquinone) iron-sulfur subunit: CNAG_03226.
  (Glc)3 (GlcNAc)2 (Man)9 (PP-Dol)1 + Protein asparagine <=> Dolichyl diphosphate + (Glc)3 (GlcNAc)2 (Man)9 (Asn)1. Protein asparagine + G00008 <=> Dolichyl diphosphate + G00009 (R05976, EC 2.4.99.18). Catalysed by dolichyl-diphosphooligosaccharide---protein glycosyltransferase: CNAG_04364; dolichyl-diphosphooligosaccharide---protein glycosyltransferase subunit DDOST/WBP1: CNAG_04743.
  ADP + Orthophosphate <=> ATP + H2O. ATP + H2O <=> ADP + Orthophosphate (R00086, EC 3.6.1.5). Catalysed by Golgi apyrase: CNAG_07692.
  Hexadecanoic acid <=> Palmitoyl-CoA. Palmitoyl-CoA + H2O <=> CoA + Hexadecanoic acid (R01274, EC 3.1.2.22). Catalysed by palmitoyl-protein thioesterase: CNAG_00098.
  3-Oxopropanoate <=> beta-Alanine. beta-Alanine + 2-Oxoglutarate <=> 3-Oxopropanoate + L-Glutamate (R00908, EC 2.6.1.19). Catalysed by 4-aminobutyrate aminotransferase / (S)-3-amino-2-methylpropionate transaminase: CNAG_02366.
  Propanoyl-CoA <=> 2-Methylacetoacetyl-CoA. Propanoyl-CoA + Acetyl-CoA <=> CoA + 2-Methylacetoacetyl-CoA (R00927, EC 2.3.1.16). Catalysed by acetyl-CoA acyltransferase 2: CNAG_00524; acetyl-CoA acyltransferase 1: CNAG_00490.
  2,5-Dichloro-4-oxohex-2-enedioate <=> 2,5-Dichloro-carboxymethylenebut-2-en-4-olide. 2,5-Dichloro-carboxymethylenebut-2-en-4-olide + H2O <=> 2,5-Dichloro-4-oxohex-2-enedioate (R06835, EC 3.1.1.45). Catalysed by carboxymethylenebutenolidase: CNAG_00662.
  L-Glutamate <=> L-Glutamine. L-Glutamine + H2O <=> L-Glutamate + Ammonia (R00256, EC 6.3.5.5). Catalysed by carbamoyl-phosphate synthase large subunit: CNAG_06112; carbamoyl-phosphate synthase small subunit: CNAG_00976; carbamoyl-phosphate synthase / aspartate carbamoyltransferase: CNAG_07373.
  2-Oxoglutarate <=> L-Glutamate. 2 L-Glutamate + NAD+ <=> L-Glutamine + 2-Oxoglutarate + NADH + H+ (R00093, EC 1.4.1.14). Catalysed by glutamate synthase (NADH): CNAG_04862.
  2-Oxoglutarate <=> L-Glutamate. L-Glutamate + NAD+ + H2O <=> 2-Oxoglutarate + Ammonia + NADH + H+ (R00243, EC 1.4.1.2). Catalysed by glutamate dehydrogenase: CNAG_00879.
  Glycine + 2-Oxoglutarate <=> Glyoxylate + L-Glutamate. Glycine + H2O + Oxygen <=> Glyoxylate + Ammonia + Hydrogen peroxide (R00366, EC 1.4.3.3). Catalysed by D-amino-acid oxidase: CNAG_02532, CNAG_03562, CNAG_05802.
  Glyoxylate <=> Glycolate. Glycolate + NADP+ <=> Glyoxylate + NADPH + H+ (R00465, EC 1.1.1.79). Catalysed by glyoxylate/hydroxypyruvate reductase: CNAG_01777.
  Glyoxylate <=> (4R)-4-Hydroxy-2-oxoglutarate. (4R)-4-Hydroxy-2-oxoglutarate <=> Pyruvate + Glyoxylate (R00471, EC 4.1.3.16). Catalysed by 4-hydroxy-2-oxoglutarate aldolase: CNAG_02781.
  (4R)-4-Hydroxy-2-oxoglutarate <=> L-erythro-4-Hydroxyglutamate. L-erythro-4-Hydroxyglutamate + 2-Oxoglutarate <=> (4R)-4-Hydroxy-2-oxoglutarate + L-Glutamate (R05052, EC 2.6.1.1). Catalysed by aspartate aminotransferase, mitochondrial: CNAG_06026, CNAG_06088.
  L-Serine + Glyoxylate <=> Glycine + Hydroxypyruvate. L-Serine + Pyruvate <=> Hydroxypyruvate + L-Alanine (R00585, EC 2.6.1.51). Catalysed by alanine-glyoxylate transaminase / serine-glyoxylate transaminase / serine-pyruvate transaminase: CNAG_07808.
  Pyridoxine <=> Pyridoxine phosphate. Pyridoxine + Orthophosphate <=> Pyridoxine phosphate + H2O (R01911, EC 3.1.3.74). Catalysed by pyridoxal phosphate phosphatase PHOSPHO2: CNAG_04236.
  Glycine <=> L-Threonine. L-Threonine <=> Glycine + Acetaldehyde (R00751, EC 4.1.2.48). Catalysed by threonine aldolase: CNAG_02851.
  alpha-Aminopropiononitrile <=> Alanine. alpha-Aminopropiononitrile + 2 H2O <=> Alanine + Ammonia (R03542, EC 3.5.5.1). Catalysed by nitrilase: CNAG_00507.
  gamma-Amino-gamma-cyanobutanoate <=> Glutamate. gamma-Amino-gamma-cyanobutanoate + 2 H2O <=> Glutamate + Ammonia (R01887, EC 3.5.5.1). Catalysed by nitrilase: CNAG_00507.
  Pyruvate <=> (S)-Lactate. (S)-Lactate + 2 Ferricytochrome c <=> Pyruvate + 2 Ferrocytochrome c + 2 H+ (R00196, EC 1.1.2.3). Catalysed by L-lactate dehydrogenase (cytochrome): CNAG_03663, CNAG_05169.
  Acetate <=> Acetyl adenylate. ATP + Acetate <=> Diphosphate + Acetyl adenylate (R00316, EC 6.2.1.1). Catalysed by acetyl-CoA synthetase: CNAG_00797.
  Acetyl adenylate <=> Acetyl-CoA. Acetyl adenylate + CoA <=> AMP + Acetyl-CoA (R00236, EC 6.2.1.1). Catalysed by acetyl-CoA synthetase: CNAG_00797.
  Acetaldehyde <=> Acetate. Acetaldehyde + NAD+ + H2O <=> Acetate + NADH + H+ (R00710, EC 1.2.1.3). Catalysed by aldehyde dehydrogenase (NAD+): CNAG_01078, CNAG_05113, CNAG_06010, CNAG_06018, CNAG_06628; aldehyde dehydrogenase family 7 member A1: CNAG_00735.
  Pyruvate <=> Acetyl-CoA. Pyruvate + CoA + NAD+ <=> Acetyl-CoA + CO2 + NADH + H+ (R00209, EC 1.2.1.104). Catalysed by pyruvate dehydrogenase E1 component subunit alpha: CNAG_07660; pyruvate dehydrogenase E1 component subunit beta: CNAG_05059; dihydrolipoyl dehydrogenase: CNAG_07004; pyruvate dehydrogenase E2 component (dihydrolipoyllysine-residue acetyltransferase): CNAG_01120.
  Pyruvate <=> L-Cysteine. L-Cysteine + H2O <=> Hydrogen sulfide + Pyruvate + Ammonia (R00782, EC 4.4.1.1). Catalysed by cystathionine gamma-lyase: CNAG_06448.
  L-Cystine <=> Thiocysteine. L-Cystine + H2O <=> Pyruvate + Ammonia + Thiocysteine (R02408, EC 4.4.1.1). Catalysed by cystathionine gamma-lyase: CNAG_06448.
  L-Cysteate <=> 3-Sulfopyruvate. L-Cysteate + 2-Oxoglutarate <=> 3-Sulfopyruvate + L-Glutamate (R02433, EC 2.6.1.1). Catalysed by aspartate aminotransferase, mitochondrial: CNAG_06026, CNAG_06088.
  Pyruvate <=> Mercaptopyruvate. Mercaptopyruvate + Thioredoxin <=> Hydrogen sulfide + Pyruvate + Thioredoxin disulfide (R03105, EC 2.8.1.2). Catalysed by thiosulfate/3-mercaptopyruvate sulfurtransferase: CNAG_01252.
  3-Sulfinylpyruvate <=> 3-Sulfino-L-alanine. 3-Sulfino-L-alanine + 2-Oxoglutarate <=> 3-Sulfinylpyruvate + L-Glutamate (R02619, EC 2.6.1.1). Catalysed by aspartate aminotransferase, mitochondrial: CNAG_06026, CNAG_06088.
  3-Sulfino-L-alanine <=> Hypotaurine. 3-Sulfino-L-alanine <=> Hypotaurine + CO2 (R02466, EC 4.1.1.15). Catalysed by glutamate decarboxylase: CNAG_05260.
  Taurine <=> L-Cysteate. L-Cysteate <=> Taurine + CO2 (R01682, EC 4.1.1.15). Catalysed by glutamate decarboxylase: CNAG_05260.
  Mercaptopyruvate <=> L-Cysteine. L-Cysteine + 2-Oxoglutarate <=> Mercaptopyruvate + Glutamate (R00896, EC 2.6.1.1). Catalysed by aspartate aminotransferase, mitochondrial: CNAG_06026, CNAG_06088.
  Glyoxylate <=> Glycolate. Glycolate + NAD+ <=> Glyoxylate + NADH + H+ (R00717, EC 1.1.1.26). Catalysed by glyoxylate reductase: CNAG_00836, CNAG_01794.
  2-Oxoglutarate <=> Succinyl-CoA. 2-Oxoglutarate + CoA + NAD+ <=> Succinyl-CoA + CO2 + NADH + H+ (R08549, EC 1.2.1.105). Catalysed by 2-oxoglutarate dehydrogenase E1 component: CNAG_03674; dihydrolipoyl dehydrogenase: CNAG_07004; 2-oxoglutarate dehydrogenase E2 component (dihydrolipoamide succinyltransferase): CNAG_03596.
  trans,trans-Farnesyl diphosphate <=> Squalene. 2 trans,trans-Farnesyl diphosphate + NADPH + H+ <=> Squalene + 2 Diphosphate + NADP+ (R06223, EC 2.5.1.21). Catalysed by farnesyl-diphosphate farnesyltransferase: CNAG_07510.
  2-Methylpropanoyl-CoA <=> 2-Methylprop-2-enoyl-CoA. 2-Methylpropanoyl-CoA + Acceptor <=> 2-Methylprop-2-enoyl-CoA + Reduced acceptor (R02661, EC 1.3.8.7). Catalysed by acyl-CoA dehydrogenase: CNAG_04688.
  2-Methylprop-2-enoyl-CoA <=> (S)-3-Hydroxyisobutyryl-CoA. 2-Methylprop-2-enoyl-CoA + H2O <=> (S)-3-Hydroxyisobutyryl-CoA (R04224, EC 4.2.1.17). Catalysed by enoyl-CoA hydratase: CNAG_04531.
  (S)-Methylmalonate semialdehyde <=> Methylmalonate. (S)-Methylmalonate semialdehyde + NAD+ + H2O <=> Methylmalonate + NADH + H+ (R03869, EC 1.2.1.3). Catalysed by aldehyde dehydrogenase (NAD+): CNAG_01078, CNAG_05113, CNAG_06010, CNAG_06018, CNAG_06628; aldehyde dehydrogenase family 7 member A1: CNAG_00735.
  (S)-Methylmalonate semialdehyde <=> L-3-Aminoisobutanoate. L-3-Aminoisobutanoate + 2-Oxoglutarate <=> (S)-Methylmalonate semialdehyde + L-Glutamate (R04188, EC 2.6.1.22). Catalysed by 4-aminobutyrate aminotransferase / (S)-3-amino-2-methylpropionate transaminase: CNAG_02366.
  2-Phenylacetamide <=> Phenylacetic acid. 2-Phenylacetamide + H2O <=> Phenylacetic acid + Ammonia (R02540, EC 3.5.1.4). Catalysed by amidase: CNAG_06482.
  3-Fumarylpyruvate <=> Fumarate + Pyruvate. 3-Fumarylpyruvate + H2O <=> Fumarate + Pyruvate (R01085, EC 3.7.1.5). Catalysed by acylpyruvate hydrolase: CNAG_04690.
  Mandelonitrile <=> Prunasin. Prunasin + H2O <=> Mandelonitrile + D-Glucose (R02558, EC 3.2.1.21). Catalysed by beta-glucosidase: CNAG_02588; beta-glucosidase: CNAG_05369, CNAG_06931, CNAG_06936, CNAG_06985, CNAG_07600, CNAG_07707.
  Prunasin <=> Amygdalin. Prunasin + D-Glucose <=> Amygdalin + H2O (R02985, EC 3.2.1.21). Catalysed by beta-glucosidase: CNAG_02588; beta-glucosidase: CNAG_05369, CNAG_06931, CNAG_06936, CNAG_06985, CNAG_07600, CNAG_07707.
  Quercetin <=> Isoquercitrin. Isoquercitrin + H2O <=> Quercetin + beta-D-Glucose (R13065, EC 3.2.1.21). Catalysed by beta-glucosidase: CNAG_05369, CNAG_06931, CNAG_06936, CNAG_06985, CNAG_07600, CNAG_07707.
  D-Ribulose 5-phosphate <=> D-Ribulose. ATP + D-Ribulose <=> ADP + D-Ribulose 5-phosphate (R01526, EC 2.7.1.47). Catalysed by D-ribulokinase: CNAG_04631.
  GMP <=> GDP. GDP + H2O <=> GMP + Orthophosphate (R00328, EC 3.6.1.5). Catalysed by Golgi apyrase: CNAG_07692.
  GDP <=> GTP. GTP + H2O <=> GDP + Orthophosphate (R00335, EC 3.6.1.5). Catalysed by Golgi apyrase: CNAG_07692.
  Xanthosine 5'-phosphate <=> Xanthosine. Xanthosine 5'-phosphate + H2O <=> Xanthosine + Orthophosphate (R02719, EC 3.1.3.5). Catalysed by 5'-nucleotidase: CNAG_06617.
  Deoxyguanosine <=> dGMP. dGMP + H2O <=> Deoxyguanosine + Orthophosphate (R01968, EC 3.1.3.5, 3.1.3.89). Catalysed by 5'-nucleotidase: CNAG_06617; 5'-deoxynucleotidase: CNAG_01351.
  Tetrahydrofolate <=> 10-Formyltetrahydrofolate. L-Methionyl-tRNA + 10-Formyltetrahydrofolate <=> Tetrahydrofolate + N-Formylmethionyl-tRNA (R03940, EC 2.1.2.9). Catalysed by methionyl-tRNA formyltransferase: CNAG_02123.
  Thiosulfate <=> Sulfite. Thiosulfate + Cyanide ion <=> Sulfite + Thiocyanate (R01931, EC 2.8.1.1). Catalysed by thiosulfate/3-mercaptopyruvate sulfurtransferase: CNAG_01252.
  Sulfate <=> Adenylyl sulfate. ADP + Sulfate <=> Orthophosphate + Adenylyl sulfate (R00530, EC 2.7.7.5). Catalysed by sulfate adenylyltransferase (ADP) / ATP adenylyltransferase: CNAG_05226; sulfate adenylyltransferase (ADP) / adenylylsulfatase: CNAG_07968.
  Adenylyl sulfate <=> P1,P4-Bis(5'-adenosyl)tetraphosphate. Adenylyl sulfate + ATP <=> Sulfate + P1,P4-Bis(5'-adenosyl)tetraphosphate (R01618, EC 2.7.7.53). Catalysed by sulfate adenylyltransferase (ADP) / ATP adenylyltransferase: CNAG_05226.
  ADP <=> AMP. ADP + H2O <=> AMP + Orthophosphate (R00122, EC 3.6.1.5). Catalysed by Golgi apyrase: CNAG_07692.
  AMP <=> Adenosine. ATP + Adenosine <=> ADP + AMP (R00185, EC 2.7.1.20). Catalysed by adenosine kinase: CNAG_06489.
  AMP <=> Adenine. AMP + Diphosphate <=> Adenine + 5-Phospho-alpha-D-ribose 1-diphosphate (R00190, EC 2.4.2.7). Catalysed by adenine phosphoribosyltransferase: CNAG_01390.
  P1,P4-Bis(5'-adenosyl)tetraphosphate <=> ADP. ADP + ATP <=> Orthophosphate + P1,P4-Bis(5'-adenosyl)tetraphosphate (R00126, EC 2.7.7.53). Catalysed by sulfate adenylyltransferase (ADP) / ATP adenylyltransferase: CNAG_05226.
  dADP <=> dAMP. ATP + dAMP <=> ADP + dADP (R01547, EC 2.7.4.3). Catalysed by adenylate kinase: CNAG_02007; adenylate kinase: CNAG_05597.
  dAMP <=> Deoxyadenosine. dAMP + H2O <=> Deoxyadenosine + Orthophosphate (R02088, EC 3.1.3.5, 3.1.3.89). Catalysed by 5'-nucleotidase: CNAG_06617; 5'-deoxynucleotidase: CNAG_01351.
  Sulfate <=> Adenylyl sulfate. Adenylyl sulfate + H2O <=> AMP + Sulfate (R00531, EC 3.6.2.1). Catalysed by sulfate adenylyltransferase (ADP) / adenylylsulfatase: CNAG_07968.
  Hydrogen sulfide <=> S-Sulfanylglutathione. Hydrogen sulfide + Glutathione + Quinone <=> S-Sulfanylglutathione + Hydroquinone (R11929, EC 1.8.5.8). Catalysed by eukaryotic sulfide quinone oxidoreductase: CNAG_01981.
  L-Methionine <=> L-Methionine S-oxide. L-Methionine + Thioredoxin disulfide + H2O <=> L-Methionine S-oxide + Thioredoxin (R02025, EC 1.8.4.14). Catalysed by L-methionine (R)-S-oxide reductase: CNAG_06385.
  1-(5'-Phosphoribosyl)-5-amino-4-imidazolecarboxamide <=> 5-Amino-4-imidazolecarboxyamide. 1-(5'-Phosphoribosyl)-5-amino-4-imidazolecarboxamide + Diphosphate <=> 5-Amino-4-imidazolecarboxyamide + 5-Phospho-alpha-D-ribose 1-diphosphate (R04378, EC 2.4.2.7). Catalysed by adenine phosphoribosyltransferase: CNAG_01390.
  D-Fructose <=> D-Fructose 6-phosphate. ATP + D-Fructose <=> ADP + D-Fructose 6-phosphate (R00760, EC 2.7.1.1). Catalysed by hexokinase: CNAG_03769.
  D-Fructose 1-phosphate <=> Glycerone phosphate. D-Fructose 1-phosphate <=> Glycerone phosphate + D-Glyceraldehyde (R02568, EC 4.1.2.13). Catalysed by fructose-bisphosphate aldolase, class II: CNAG_06770.
  beta-D-Glucose <=> beta-D-Glucose 6-phosphate. ATP + beta-D-Glucose <=> ADP + beta-D-Glucose 6-phosphate (R01600, EC 2.7.1.1). Catalysed by hexokinase: CNAG_03769.
  CMP <=> Cytidine. CMP + H2O <=> Cytidine + Orthophosphate (R00511, EC 3.1.3.5). Catalysed by 5'-nucleotidase: CNAG_06617.
  Cytidine <=> Uridine. Cytidine + H2O <=> Uridine + Ammonia (R01878, EC 3.5.4.5). Catalysed by cytidine deaminase: CNAG_02881.
  Uracil <=> Cytosine. Cytosine + H2O <=> Uracil + Ammonia (R00974, EC 3.5.4.1). Catalysed by cytosine/creatinine deaminase: CNAG_00613.
  Uracil <=> Pseudouridine 5'-phosphate. Uracil + D-Ribose 5-phosphate <=> Pseudouridine 5'-phosphate + H2O (R01055, EC 4.2.1.70). Catalysed by pseudouridylate synthase / pseudouridine kinase: CNAG_05600.
  CMP <=> Cytidine. ATP + Cytidine <=> ADP + CMP (R00513, EC 2.7.1.48). Catalysed by uridine kinase: CNAG_03367.
  CMP <=> Cytidine. UTP + Cytidine <=> UDP + CMP (R00516). Catalysed by uridine kinase: CNAG_03367.
  CMP <=> Cytidine. GTP + Cytidine <=> GDP + CMP (R00517, EC 2.7.1.48). Catalysed by uridine kinase: CNAG_03367.
  CMP <=> Cytidine. dATP + Cytidine <=> dADP + CMP (R01548). Catalysed by uridine kinase: CNAG_03367.
  CMP <=> Cytidine. dGTP + Cytidine <=> dGDP + CMP (R02091). Catalysed by uridine kinase: CNAG_03367.
  CMP <=> Cytidine. dCTP + Cytidine <=> dCDP + CMP (R02371). Catalysed by uridine kinase: CNAG_03367.
  CMP <=> Cytidine. dUTP + Cytidine <=> dUDP + CMP (R02372). Catalysed by uridine kinase: CNAG_03367.
  CTP <=> CDP. CTP + H2O <=> CDP + Orthophosphate (R00569, EC 3.6.1.5). Catalysed by Golgi apyrase: CNAG_07692.
  CDP <=> CMP. ATP + CMP <=> ADP + CDP (R00512, EC 2.7.4.14). Catalysed by UMP-CMP kinase: CNAG_05935.
  CDP <=> CMP. CDP + H2O <=> CMP + Orthophosphate (R00514, EC 3.6.1.5). Catalysed by Golgi apyrase: CNAG_07692.
  UTP <=> UDP. UTP + H2O <=> UDP + Orthophosphate (R00159, EC 3.6.1.5). Catalysed by Golgi apyrase: CNAG_07692.
  dUDP <=> dUMP. ATP + dUMP <=> ADP + dUDP (R02098, EC 2.7.4.9). Catalysed by dTMP kinase: CNAG_02847.
  dUMP <=> dCMP. dCMP + H2O <=> dUMP + Ammonia (R01663, EC 3.5.4.12). Catalysed by dCMP deaminase: CNAG_06708.
  D-Proline <=> 1-Pyrroline-2-carboxylate. D-Proline + Oxygen <=> 1-Pyrroline-2-carboxylate + Hydrogen peroxide (R02894, EC 1.4.3.3). Catalysed by D-amino-acid oxidase: CNAG_02532, CNAG_03562, CNAG_05802.
  Cadaverine <=> 5-Aminopentanal. Cadaverine + H2O + Oxygen <=> 5-Aminopentanal + Ammonia + Hydrogen peroxide (R06740, EC 1.4.3.21). Catalysed by primary-amine oxidase: CNAG_05114.
  (S)-2,3,4,5-Tetrahydropyridine-2-carboxylate <=> L-Pipecolate. L-Pipecolate + Oxygen <=> (S)-2,3,4,5-Tetrahydropyridine-2-carboxylate + Hydrogen peroxide (R02204, EC 1.5.3.7). Catalysed by sarcosine oxidase / L-pipecolate oxidase: CNAG_02984, CNAG_04946, CNAG_05115, CNAG_05346, CNAG_06266, CNAG_06777.
  L-Serine <=> Dehydroalanine. L-Serine <=> Dehydroalanine + H2O (R00590, EC 4.3.1.17). Catalysed by L-serine/L-threonine ammonia-lyase: CNAG_02307, CNAG_06913.
  L-Serine <=> L-Cysteine. L-Serine + Hydrogen sulfide <=> L-Cysteine + H2O (R00891, EC 4.2.1.22). Catalysed by cystathionine beta-synthase: CNAG_00637.
  L-Serine <=> 5,10-Methylenetetrahydromethanopterin. L-Serine + 5,6,7,8-Tetrahydromethanopterin <=> 5,10-Methylenetetrahydromethanopterin + Glycine + H2O (R09099, EC 2.1.2.1). Catalysed by glycine hydroxymethyltransferase: CNAG_04601.
  Chitobiose <=> N-Acetyl-D-glucosamine. Chitobiose + H2O <=> 2 N-Acetyl-D-glucosamine (R00022, EC 3.2.1.52). Catalysed by hexosaminidase: CNAG_06659.
  Heme <=> Cytochrome c. Cytochrome c <=> Apocytochrome c + Heme (R02480, EC 4.4.1.17). Catalysed by cytochrome c heme-lyase: CNAG_05875.
  UMP <=> Uridine. UMP + H2O <=> Uridine + Orthophosphate (R00963, EC 3.1.3.5). Catalysed by 5'-nucleotidase: CNAG_06617.
  UMP <=> Uracil. UMP + Diphosphate <=> Uracil + 5-Phospho-alpha-D-ribose 1-diphosphate (R00966, EC 2.4.2.9). Catalysed by uracil phosphoribosyltransferase: CNAG_02337, CNAG_02344.
  UMP <=> Uridine. UTP + Uridine <=> UDP + UMP (R00967). Catalysed by uridine kinase: CNAG_03367.
  UMP <=> Uridine. GTP + Uridine <=> GDP + UMP (R00968, EC 2.7.1.48). Catalysed by uridine kinase: CNAG_03367.
  UMP <=> Uridine. ITP + Uridine <=> IDP + UMP (R00970). Catalysed by uridine kinase: CNAG_03367.
  UMP <=> Uridine. dGTP + Uridine <=> dGDP + UMP (R01880). Catalysed by uridine kinase: CNAG_03367.
  UMP <=> Uridine. dTTP + Uridine <=> dTDP + UMP (R02097). Catalysed by uridine kinase: CNAG_03367.
  UMP <=> Uridine. dCTP + Uridine <=> dCDP + UMP (R02327). Catalysed by uridine kinase: CNAG_03367.
  UMP <=> Uridine. dUTP + Uridine <=> dUDP + UMP (R02332). Catalysed by uridine kinase: CNAG_03367.
  Thiamin diphosphate <=> Thiamin triphosphate. Thiamin diphosphate + ADP <=> Thiamin triphosphate + AMP (R11319, EC 2.7.4.3). Catalysed by adenylate kinase: CNAG_02007.
  myo-Inositol <=> 2,4,6/3,5-Pentahydroxycyclohexanone. myo-Inositol + NAD+ <=> 2,4,6/3,5-Pentahydroxycyclohexanone + NADH + H+ (R01183, EC 1.1.1.18). Catalysed by myo-inositol 2-dehydrogenase / D-chiro-inositol 1-dehydrogenase: CNAG_05320, CNAG_07626.
  myo-Inositol + CDP-diacylglycerol <=> 1-Phosphatidyl-D-myo-inositol. CDP-diacylglycerol + myo-Inositol <=> CMP + 1-Phosphatidyl-D-myo-inositol (R01802, EC 2.7.8.11). Catalysed by CDP-diacylglycerol--inositol 3-phosphatidyltransferase: CNAG_05384.
  1-Phosphatidyl-D-myo-inositol <=> 1-Phosphatidyl-1D-myo-inositol 4-phosphate. 1-Phosphatidyl-1D-myo-inositol 4-phosphate + H2O <=> 1-Phosphatidyl-D-myo-inositol + Orthophosphate (R11680, EC 3.1.3.-). Catalysed by phosphatidylinositol 4-phosphatase: CNAG_06065.
  1-Phosphatidyl-1D-myo-inositol 4-phosphate <=> 1-Phosphatidyl-D-myo-inositol 4,5-bisphosphate. 1-Phosphatidyl-D-myo-inositol 4,5-bisphosphate + H2O <=> 1-Phosphatidyl-1D-myo-inositol 4-phosphate + Orthophosphate (R04404, EC 3.1.3.36). Catalysed by synaptojanin: CNAG_01532.
  2-Polyprenyl-6-methoxyphenol <=> 2-Polyprenyl-6-methoxy-1,4-benzoquinone. 2-Polyprenyl-6-methoxyphenol + Oxygen <=> 2-Polyprenyl-6-methoxy-1,4-benzoquinone + H2O (R08773, EC 1.14.13.-). Catalysed by 4-hydroxy-3-polyprenylbenzoate 5-hydroxylase / 2-methoxy-6-polyprenylphenol 4-hydroxylase: CNAG_04264.
  L-Homocysteine <=> L-Methionine. S-Methyl-L-methionine + L-Homocysteine <=> 2 L-Methionine (R11063, EC 2.1.1.10). Catalysed by homocysteine S-methyltransferase: CNAG_04826.
  Sucrose <=> D-Glucose + D-Fructose. Sucrose + H2O <=> D-Fructose + D-Glucose (R00801, EC 3.2.1.20, 3.2.1.26). Catalysed by alpha-glucosidase: CNAG_05471, CNAG_06260; beta-fructofuranosidase: CNAG_06924.
  alpha,alpha-Trehalose <=> D-Glucose. alpha,alpha-Trehalose + H2O <=> 2 D-Glucose (R00010, EC 3.2.1.28). Catalysed by alpha,alpha-trehalase: CNAG_03525, CNAG_03785.
  UDP-glucose <=> alpha,alpha'-Trehalose 6-phosphate. UDP-glucose + alpha-D-Glucose 6-phosphate <=> UDP + alpha,alpha'-Trehalose 6-phosphate (R02737, EC 2.4.1.15). Catalysed by trehalose 6-phosphate synthase/phosphatase: CNAG_03765.
  alpha,alpha'-Trehalose 6-phosphate <=> alpha,alpha-Trehalose. alpha,alpha'-Trehalose 6-phosphate + H2O <=> alpha,alpha-Trehalose + Orthophosphate (R02778, EC 3.1.3.12). Catalysed by trehalose 6-phosphate synthase/phosphatase: CNAG_03765.
  Cellobiose <=> D-Glucose. Cellobiose + H2O <=> 2 D-Glucose (R00306, EC 3.2.1.21). Catalysed by beta-glucosidase: CNAG_02588; beta-glucosidase: CNAG_05369, CNAG_06931, CNAG_06936, CNAG_06985, CNAG_07600, CNAG_07707.
  Cellulose <=> Cellodextrin. Cellulose + H2O <=> Cellulose + Cellodextrin (R11307, EC 3.2.1.4). Catalysed by endoglucanase: CNAG_00799.
  Cellodextrin <=> Cellobiose. Cellodextrin + (n-2) H2O <=> (n-2) D-Glucose + Cellobiose (R02887, EC 3.2.1.21). Catalysed by beta-glucosidase: CNAG_02588; beta-glucosidase: CNAG_05369, CNAG_06931, CNAG_06936, CNAG_06985, CNAG_07600, CNAG_07707.
  Cellodextrin <=> Cellobiose (R11308, EC 3.2.1.4). Catalysed by endoglucanase: CNAG_00799.
  UDP-glucose <=> 1,3-beta-D-Glucan. UDP-glucose + 1,3-beta-D-Glucan <=> UDP + 1,3-beta-D-Glucan (R03118, EC 2.4.1.34). Catalysed by 1,3-beta-glucan synthase: CNAG_06508.
  beta-D-Glucoside <=> D-Glucose. beta-D-Glucoside + H2O <=> D-Glucose + ROH (R03527, EC 3.2.1.21). Catalysed by beta-glucosidase: CNAG_02588; beta-glucosidase: CNAG_05369, CNAG_06931, CNAG_06936, CNAG_06985, CNAG_07600, CNAG_07707.
  D-Glucuronolactone <=> D-Glucarate. D-Glucuronolactone + NAD+ + 2 H2O <=> D-Glucarate + NADH + H+ (R02957, EC 1.2.1.3). Catalysed by aldehyde dehydrogenase (NAD+): CNAG_01078, CNAG_05113, CNAG_06010, CNAG_06018, CNAG_06628; aldehyde dehydrogenase family 7 member A1: CNAG_00735.
  O-Succinyl-L-homoserine <=> 2-Oxobutanoate. O-Succinyl-L-homoserine + H2O <=> 2-Oxobutanoate + Succinate + Ammonia (R00999, EC 2.5.1.48). Catalysed by cystathionine gamma-synthase: CNAG_01609.
  O-Succinyl-L-homoserine <=> L-Homocysteine. O-Succinyl-L-homoserine + Hydrogen sulfide <=> L-Homocysteine + Succinate (R01288, EC 2.5.1.48). Catalysed by cystathionine gamma-synthase: CNAG_01609.
  Indole-3-acetaldehyde <=> Indole-3-acetate. Indole-3-acetaldehyde + NAD+ + H2O <=> Indole-3-acetate + NADH + H+ (R02678, EC 1.2.1.3). Catalysed by aldehyde dehydrogenase (NAD+): CNAG_01078, CNAG_05113, CNAG_06010, CNAG_06018, CNAG_06628; aldehyde dehydrogenase family 7 member A1: CNAG_00735.
  (Indol-3-yl)acetamide <=> Indole-3-acetate. (Indol-3-yl)acetamide + H2O <=> Indole-3-acetate + Ammonia (R03096, EC 3.5.1.4). Catalysed by amidase: CNAG_06482.
  3-Indoleacetonitrile <=> Indole-3-acetate. 3-Indoleacetonitrile + 2 H2O <=> Indole-3-acetate + Ammonia (R03093, EC 3.5.5.1). Catalysed by nitrilase: CNAG_00507.
  L-Tryptophan <=> Indolepyruvate. L-Tryptophan + 2-Oxoglutarate <=> Indolepyruvate + L-Glutamate (R00684, EC 2.6.1.27). Catalysed by tryptophan aminotransferase: CNAG_05820.
  3-Hydroxyanthranilate <=> Cinnavalininate. 2 3-Hydroxyanthranilate + 4 Oxygen <=> Cinnavalininate + 2 Superoxide + 2 Hydrogen peroxide + 2 H+ (R02670, EC 1.11.1.6). Catalysed by catalase: CNAG_00575, CNAG_04981, CNAG_05015, CNAG_05256.
  Nicotinate D-ribonucleotide <=> Nicotinate. Nicotinate D-ribonucleotide + Diphosphate + ADP + Orthophosphate <=> Nicotinate + 5-Phospho-alpha-D-ribose 1-diphosphate + ATP + H2O + H+ (R01724, EC 6.3.4.21). Catalysed by nicotinate phosphoribosyltransferase: CNAG_05120.
  Nicotinate D-ribonucleotide <=> Nicotinate D-ribonucleoside. Nicotinate D-ribonucleotide + H2O <=> Nicotinate D-ribonucleoside + Orthophosphate (R03346, EC 3.1.3.5). Catalysed by 5'-nucleotidase: CNAG_06617.
  dCDP <=> dCMP. ATP + dCMP <=> ADP + dCDP (R01665, EC 2.7.4.14). Catalysed by UMP-CMP kinase: CNAG_05935.
  Formate <=> CO2. Formate + NAD+ <=> H+ + CO2 + NADH (R00519, EC 1.17.1.9). Catalysed by formate dehydrogenase: CNAG_06672.
  4-Guanidinobutanamide <=> 4-Guanidinobutanoate. 4-Guanidinobutanamide + H2O <=> 4-Guanidinobutanoate + Ammonia (R03180, EC 3.5.1.4). Catalysed by amidase: CNAG_06482.
  D-Arginine <=> 5-Guanidino-2-oxopentanoate. D-Arginine + H2O + Oxygen <=> 5-Guanidino-2-oxopentanoate + Ammonia + Hydrogen peroxide (R02923, EC 1.4.3.3). Catalysed by D-amino-acid oxidase: CNAG_02532, CNAG_03562, CNAG_05802.
  Pyridoxamine phosphate <=> Pyridoxamine. Pyridoxamine + Orthophosphate <=> Pyridoxamine phosphate + H2O (R02494, EC 3.1.3.74). Catalysed by pyridoxal phosphate phosphatase PHOSPHO2: CNAG_04236.
  D-Gluconic acid <=> 6-Phospho-D-gluconate. ATP + D-Gluconic acid <=> ADP + 6-Phospho-D-gluconate (R01737, EC 2.7.1.12). Catalysed by gluconokinase: CNAG_03048.
